Folate biosynthesis in Helicobacter pylori SouthAfrica20
Subsystem of 1352356.3 (emmamglass/PATHGENN), a genome-scale metabolic model of Helicobacter pylori SouthAfrica20. It holds 16 reactions and 15 genes.
The model file names no subsystems; reactions are grouped by the subsystem or pathway that their identifiers have in BiGG, VMH, KEGG or MetaCyc, so a group may be only a fragment of its pathway.
Identifiers like rha:RHA1_ro06665 are KEGG genes, often of other species, which seem to stand in for this genome's matching genes.

1. Aminodeoxychorismate Synthase (rxn20499_c), EC 2.6.1.85
   Chorismate + L-Glutamine <=> ADC + L-Glutamate  (cytosol)
   Genes: rha:RHA1_ro06665 or hpys:HPSA20_0326

2. 7,8-dihydrofolate synthetase (rxn19488_c), EC 6.3.2.12, 6.3.2.17
   ATP + L-Glutamate + Dihydropteroate => Dihydrofolate + ADP + Phosphate + H+  (cytosol)
   Genes: hpys:HPSA20_1695

3. Aminodeoxychorismate Lyase (rxn19071_c), EC 4.1.3.38
   ADC => Pyruvate + H+ + ABEE  (cytosol)
   Genes: hpys:HPSA20_0326

4. (2-amino-4-hydroxy-7,8-dihydropteridin-6-yl)methyl-diphosphate:4-aminobenzoate 2-amino-4-hydroxydihydropteridine-6-methenyltransferase (rxn30380_c), EC 2.5.1.15
   ABEE + 2-Amino-4-hydroxy-6-hydroxymethyl-7-8-dihydropteridinediphosphate => Dihydropteroate + PPi  (cytosol)
   Genes: hpys:HPSA20_1326

5. 2-Amino-4-hydroxy-6-hydroxymethyl-7,8-dihydropteridine:4- (rxn30369_c), EC 2.5.1.15
   ABEE + 6-hydroxymethyl dihydropterin <=> H2O + Dihydropteroate  (cytosol)
   Genes: hpys:HPSA20_1326

6. Molybdenum Cofactor Biosynthesis Protein 1 (rxn24829_c), EC 4.1.99.18
   H2O + GTP => 8-amino-2,12,12-trihydroxy-4,4a,5a,6,9,10,11,11a,12,12a-decahydro-[1,3,2]dioxaphosphinino[4',5':5,6]pyrano[3,2-g]pteridine 2-oxide + PPi + H+  (cytosol)
   Genes: hpys:HPSA20_0810 or lgn:ABM34_05845

7. Dihydroneopterin Aldolase (rxn30368_c), EC 4.1.2.25
   Dihydroneopterin <=> Glycolaldehyde + 6-hydroxymethyl dihydropterin  (cytosol)
   Genes: hpys:HPSA20_1576

8. 2-amino-4-hydroxy-6-hydroxymethyldihydropteridine diphosphokinase (rxn30396_c), EC 2.7.6.3
   ATP + 6-hydroxymethyl dihydropterin <=> 2-Amino-4-hydroxy-6-hydroxymethyl-7-8-dihydropteridinediphosphate + AMP + 2 H+  (cytosol)
   Genes: hpys:HPSA20_0458

9. Gtp 8,9-Hydrolase (rxn00302_c), EC 3.5.4.16
   H2O + GTP => Formamidopyrimidine nucleoside triphosphate + H+  (cytosol)
   Genes: hpys:HPSA20_1020 or hpys:HPSA20_0984 or wsu:WS2117

10. Formamidopyrimidine Nucleoside Triphosphate Amidohydrolase (rxn03419_c), EC 3.5.4.16
   H2O + Formamidopyrimidine nucleoside triphosphate <=> 2,5-Diaminopyrimidine nucleoside triphosphate + Formate + H+  (cytosol)
   Genes: hpys:HPSA20_1020 or hpys:HPSA20_0984 or wsu:WS2117

11. 2,5-Diaminopyrimidine Nucleoside Triphosphate Mutase (rxn03421_c), EC 3.5.4.16
   2,5-Diaminopyrimidine nucleoside triphosphate <=> 2,5-Diamino-6-(5'-triphosphoryl-3',4'-trihydroxy-2'-oxopentyl)- amino-4-oxopyrimidine  (cytosol)
   Genes: hpys:HPSA20_1020 or hpys:HPSA20_0984 or wsu:WS2117

12. 2-Amino-4-Hydroxy-6-(Erythro-1,2,3-Trihydroxypropyl) Dihydropteridine Triphosphate Hydrolase (rxn03174_c), EC 3.5.4.16
   2,5-Diamino-6-(5'-triphosphoryl-3',4'-trihydroxy-2'-oxopentyl)- amino-4-oxopyrimidine => H2O + 7,8-Dihydroneopterin 3'-triphosphate  (cytosol)
   Genes: hpys:HPSA20_1020 or hpys:HPSA20_0984 or wsu:WS2117

13. 2-Amino-4-Hydroxy-6-(Erythro-1,2,3-Trihydroxypropyl) Dihydropteridine Triphosphate Lyase (rxn02986_c), EC 4.2.3.12
   7,8-Dihydroneopterin 3'-triphosphate <=> Triphosphate + 6-Pyruvoyltetrahydropterin  (cytosol)
   Genes: hpys:HPSA20_0988 or hpye:HPOKI154_00385

14. 7,8-Dihydroneopterin 3'-Triphosphate Acetaldehyde-Lyase (6-Carboxy-5,6,7,8-Tetrahydropterin And Triphosphate-Forming) (rxn16806_c), EC 4.1.2.50
   H2O + 7,8-Dihydroneopterin 3'-triphosphate <=> 2-amino-4-oxo-3,4,5,6,7,8-hexahydropteridine-6-carboxylate + H+ + Acetaldehyde + Triphosphate  (cytosol)
   Genes: hpys:HPSA20_0988 or hpye:HPOKI154_00385

15. Dihydroneopterin triphosphate pyrophosphatase (rxn03173_c), EC 3.6.1.-, 3.6.1.67
   H2O + 7,8-Dihydroneopterin 3'-triphosphate => Dihydroneopterin phosphate + PPi + H+  (cytosol)
   Genes: rev:HUE57_15185

16. 7-carboxy-7-carbaguanine:ammonia ligase (ADP-forming) (rxn16824_c), EC 6.3.4.20
   2-amino-4-oxo-4,7-dihydro-3H-pyrrolo[2,3-d]pyrimidine-5-carboxylate + ATP + NH3 => 7-Cyano-7-deazaguanine + H2O + ADP + Phosphate + H+  (cytosol)
   Genes: hpys:HPSA20_0665

Genes: rha:RHA1_ro06665, hpys:HPSA20_0326, hpys:HPSA20_0810, lgn:ABM34_05845, hpys:HPSA20_1576, hpys:HPSA20_0988, hpye:HPOKI154_00385, rev:HUE57_15185, hpys:HPSA20_1020, hpys:HPSA20_0984, wsu:WS2117, hpys:HPSA20_0458, hpys:HPSA20_1326, hpys:HPSA20_1695, hpys:HPSA20_0665